# Degradation of aromatic compounds - Acinetobacter sp. P1332
KEGG pathway acpz01220
Organism: Acinetobacter sp. P1332 (Prokaryotes > Bacteria > other Gammaproteobacteria > Acinetobacter)
Projected from a reference pathway through KEGG orthologs, so not all of it need apply to this organism.
Only part of this genome's gene assignments is listed here.
Class: Pathway map

[Benzoate degradation, benzoate => catechol / methylbenzoate => methylcatechol (module M00551, complete in this genome)]
Step 1: Benzoate => (1R,6S)-1,6-Dihydroxycyclohexa-2,4-diene-1-carboxylate. Benzoate + NADH + H+ + Oxygen <=> (1R,6S)-1,6-Dihydroxycyclohexa-2,4-diene-1-carboxylate + NAD+ (R05621, EC 1.14.12.10). Catalysed by benzoate/toluate 1,2-dioxygenase subunit alpha: benA (ACFN7Z_08770); benzoate/toluate 1,2-dioxygenase subunit beta: benB (ACFN7Z_08775); benzoate/toluate 1,2-dioxygenase reductase component: benC (ACFN7Z_08780).
Step 2: (1R,6S)-1,6-Dihydroxycyclohexa-2,4-diene-1-carboxylate => Catechol. (1R,6S)-1,6-Dihydroxycyclohexa-2,4-diene-1-carboxylate + NAD+ <=> Catechol + NADH + CO2 + H+ (R00813, EC 1.3.1.25). Catalysed by dihydroxycyclohexadiene carboxylate dehydrogenase: benD (ACFN7Z_08785).
Step 3: New starting compound: Toluate => cis-1,2-Dihydroxy-4-methylcyclohexa-3,5-diene-1-carboxylate. Toluate + Oxygen + NADH + H+ <=> cis-1,2-Dihydroxy-4-methylcyclohexa-3,5-diene-1-carboxylate + NAD+ (R05290, EC 1.14.12.-). Catalysed by benzoate/toluate 1,2-dioxygenase subunit alpha: benA; benzoate/toluate 1,2-dioxygenase subunit beta: benB; benzoate/toluate 1,2-dioxygenase reductase component: benC.
Step 4: cis-1,2-Dihydroxy-4-methylcyclohexa-3,5-diene-1-carboxylate => 4-Methylcatechol. cis-1,2-Dihydroxy-4-methylcyclohexa-3,5-diene-1-carboxylate + NAD+ <=> 4-Methylcatechol + CO2 + NADH + H+ (R05292, EC 1.3.1.67). Catalysed by dihydroxycyclohexadiene carboxylate dehydrogenase: benD.
Step 5: New starting compound: o-Toluate => 1,2-Dihydroxy-6-methylcyclohexa-3,5-dienecarboxylate. o-Toluate + Oxygen + NADH + H+ <=> 1,2-Dihydroxy-6-methylcyclohexa-3,5-dienecarboxylate + NAD+ (R05428, EC 1.14.12.-). Catalysed by benzoate/toluate 1,2-dioxygenase subunit alpha: benA; benzoate/toluate 1,2-dioxygenase subunit beta: benB; benzoate/toluate 1,2-dioxygenase reductase component: benC.
Step 6: 1,2-Dihydroxy-6-methylcyclohexa-3,5-dienecarboxylate => 2,3-Dihydroxytoluene. 1,2-Dihydroxy-6-methylcyclohexa-3,5-dienecarboxylate + NAD+ <=> 2,3-Dihydroxytoluene + NADH + CO2 + H+ (R05314, EC 1.3.1.68). Catalysed by dihydroxycyclohexadiene carboxylate dehydrogenase: benD.
Step 7: New starting compound: m-Methylbenzoate => 1,6-Dihydroxy-5-methylcyclohexa-2,4-dienecarboxylate. m-Methylbenzoate + NADH + Oxygen + H+ <=> 1,6-Dihydroxy-5-methylcyclohexa-2,4-dienecarboxylate + NAD+ (R05665, EC 1.14.12.-). Catalysed by benzoate/toluate 1,2-dioxygenase subunit alpha: benA; benzoate/toluate 1,2-dioxygenase subunit beta: benB; benzoate/toluate 1,2-dioxygenase reductase component: benC.
Step 8: 1,6-Dihydroxy-5-methylcyclohexa-2,4-dienecarboxylate => 2,3-Dihydroxytoluene. 1,6-Dihydroxy-5-methylcyclohexa-2,4-dienecarboxylate + NAD+ <=> 2,3-Dihydroxytoluene + CO2 + NADH + H+ (R05309, EC 1.3.1.-). Catalysed by dihydroxycyclohexadiene carboxylate dehydrogenase: benD.

[Catechol ortho-cleavage, catechol => 3-oxoadipate (module M00568, partly present)]
Step 1: Catechol => cis,cis-Muconate. Catechol + Oxygen <=> cis,cis-Muconate (R00817, EC 1.13.11.1). Catalysed by catechol 1,2-dioxygenase: catA (ACFN7Z_08765).
Step 2: cis,cis-Muconate => (S)-5-Oxo-2,5-dihydrofuran-2-acetate. Reaction R06989.
Step 3: (S)-5-Oxo-2,5-dihydrofuran-2-acetate <=> 2-Oxo-2,3-dihydrofuran-5-acetate (R06990, EC 5.3.3.4). Catalysed by muconolactone D-isomerase: catC (ACFN7Z_08760).
Step 4: 2-Oxo-2,3-dihydrofuran-5-acetate => 3-Oxoadipate. 2-Oxo-2,3-dihydrofuran-5-acetate + H2O <=> 3-Oxoadipate (R02991, EC 3.1.1.24). Catalysed by 3-oxoadipate enol-lactonase: pcaD (ACFN7Z_08810), pcaD (ACFN7Z_12765).

[Further reactions]
4-Methylcatechol => 3-Methyl-cis,cis-hexadienedioate. 4-Methylcatechol + Oxygen <=> 3-Methyl-cis,cis-hexadienedioate (R05299, EC 1.13.11.1). Catalysed by catechol 1,2-dioxygenase: catA.
Toluate => cis-1,2-Dihydroxy-4-methylcyclohexa-3,5-diene-1-carboxylate. Toluate + Oxygen + NADPH + H+ <=> cis-1,2-Dihydroxy-4-methylcyclohexa-3,5-diene-1-carboxylate + NADP+ (R05291, EC 1.14.12.-). Catalysed by benzoate/toluate 1,2-dioxygenase subunit alpha: benA; benzoate/toluate 1,2-dioxygenase subunit beta: benB; benzoate/toluate 1,2-dioxygenase reductase component: benC.
cis-1,2-Dihydroxy-4-methylcyclohexa-3,5-diene-1-carboxylate => 4-Methylcatechol. cis-1,2-Dihydroxy-4-methylcyclohexa-3,5-diene-1-carboxylate + NADP+ <=> 4-Methylcatechol + CO2 + NADPH + H+ (R05293, EC 1.3.1.67). Catalysed by dihydroxycyclohexadiene carboxylate dehydrogenase: benD.
3,4-Dihydroxybenzoate => 3-Carboxy-cis,cis-muconate. 3,4-Dihydroxybenzoate + Oxygen <=> 3-Carboxy-cis,cis-muconate (R01631, EC 1.13.11.3). Catalysed by protocatechuate 3,4-dioxygenase, alpha subunit: pcaG (ACFN7Z_12745); protocatechuate 3,4-dioxygenase, beta subunit: pcaH (ACFN7Z_12750).
3-Carboxy-cis,cis-muconate => 2-Carboxy-2,5-dihydro-5-oxofuran-2-acetate. 2-Carboxy-2,5-dihydro-5-oxofuran-2-acetate <=> 3-Carboxy-cis,cis-muconate (R03307, EC 5.5.1.2). Catalysed by 3-carboxy-cis,cis-muconate cycloisomerase: pcaB (ACFN7Z_12770).
Benzoate => (1R,6S)-1,6-Dihydroxycyclohexa-2,4-diene-1-carboxylate. Benzoate + NADPH + H+ + Oxygen <=> (1R,6S)-1,6-Dihydroxycyclohexa-2,4-diene-1-carboxylate + NADP+ (R05622, EC 1.14.12.10). Catalysed by benzoate/toluate 1,2-dioxygenase subunit alpha: benA; benzoate/toluate 1,2-dioxygenase subunit beta: benB; benzoate/toluate 1,2-dioxygenase reductase component: benC.
2-Fluorobenzoate => 6-Fluorocyclohexadiene-cis,cis-1,2-diol-1-carboxylate. 2-Fluorobenzoate + NADH + H+ + Oxygen <=> 6-Fluorocyclohexadiene-cis,cis-1,2-diol-1-carboxylate + NAD+ (R08101, EC 1.14.12.10). Catalysed by benzoate/toluate 1,2-dioxygenase subunit alpha: benA; benzoate/toluate 1,2-dioxygenase subunit beta: benB; benzoate/toluate 1,2-dioxygenase reductase component: benC.
3-Fluorobenzoate => 5-Fluorocyclohexadiene-cis,cis-1,2-diol-1-carboxylate. 3-Fluorobenzoate + NADH + H+ + Oxygen <=> 5-Fluorocyclohexadiene-cis,cis-1,2-diol-1-carboxylate + NAD+ (R08109, EC 1.14.12.10). Catalysed by benzoate/toluate 1,2-dioxygenase subunit alpha: benA; benzoate/toluate 1,2-dioxygenase subunit beta: benB; benzoate/toluate 1,2-dioxygenase reductase component: benC.
5-Fluorocyclohexadiene-cis,cis-1,2-diol-1-carboxylate => 4-Fluorocatechol. 5-Fluorocyclohexadiene-cis,cis-1,2-diol-1-carboxylate + NAD+ <=> 4-Fluorocatechol + NADH + CO2 + H+ (R08112, EC 1.3.1.25). Catalysed by dihydroxycyclohexadiene carboxylate dehydrogenase: benD.
4-Fluorobenzoate => 4-Fluorocyclohexadiene-cis,cis-1,2-diol-1-carboxylate. 4-Fluorobenzoate + NADH + H+ + Oxygen <=> 4-Fluorocyclohexadiene-cis,cis-1,2-diol-1-carboxylate + NAD+ (R08110, EC 1.14.12.10). Catalysed by benzoate/toluate 1,2-dioxygenase subunit alpha: benA; benzoate/toluate 1,2-dioxygenase subunit beta: benB; benzoate/toluate 1,2-dioxygenase reductase component: benC.
4-Fluorocyclohexadiene-cis,cis-1,2-diol-1-carboxylate => 4-Fluorocatechol. 4-Fluorocyclohexadiene-cis,cis-1,2-diol-1-carboxylate + NAD+ <=> 4-Fluorocatechol + NADH + CO2 + H+ (R08113, EC 1.3.1.25). Catalysed by dihydroxycyclohexadiene carboxylate dehydrogenase: benD.

[Modules complete in this genome]
Benzoate degradation, benzoate => catechol / methylbenzoate => methylcatechol (M00551)
